gamma-glutamyl cycle in an organism or community that the file does not name
Subsystem of metaCycRxns (SysBioChalmers/RAVEN), a genome-scale metabolic model of an organism or community that the file does not name. It holds 4 reactions.

1. RXN-6601, EC 2.3.2.2
   Amino-Acids-20 + GSH => 5-L-GLUTAMYL-L-AMINO-ACID + Cys-Gly

2. (5-L-glutamyl)-L-amino-acid 5-glutamyltransferase (cyclizing) (GAMMA-GLUTAMYLCYCLOTRANSFERASE-RXN), EC 4.3.2.9
   5-L-GLUTAMYL-L-AMINO-ACID => 5-Oxoproline + L-Amino-Acids

3. 5-Oxoproline amidohydrolase (ATP-hydrolysing) (5-OXOPROLINASE-ATP-HYDROLYSING-RXN), EC 3.5.2.9
   5-Oxoproline + ATP + 2 H2O => ADP + L-Glutamate + H+ + Phosphate

4. membrane alanyl aminopeptidase (RXN-6622), EC 3.4.13.18
   Cys-Gly + H2O => L-Cysteine + Glycine